One subsystem of AGORA2 Streptococcus oralis SK10, a genome-scale metabolic model of Streptococcus oralis SK10, version 2.01: 123 reactions and 79 genes.

1. 1,2 diacylglycerol transport (extracellular to cytoplasm, n-C18:0)
   1,2-Diacyl-sn-glycerol (dioctadecanoyl, n-C18:0) [extracellular space] => 1,2-Diacyl-sn-glycerol (dioctadecanoyl, n-C18:0) [cytosol]

2. Acetaldehyde Reversible Transport
   Acetaldehyde [extracellular space] <=> Acetaldehyde [cytosol]

3. N-acetylglucosamine transport via proton symport irreversible
   N-acetyl-D-glucosamine [extracellular space] + H+ [extracellular space] => N-acetyl-D-glucosamine [cytosol] + H+ [cytosol]

4. N-Acetyl-D-glucosamine transport via PEP:Pyr PTS, EC 2.7.1.69
   N-acetyl-D-glucosamine [extracellular space] + Phosphoenolpyruvate [cytosol] => N-acetyl-D-glucosamine 6-phosphate(2-) [cytosol] + Pyruvate [cytosol]
   Genes: unknown genes and HMPREF1113_RS07690

5. acetate transporter
   Acetate [extracellular space] <=> Acetate [cytosol]

6. Adenosylcobalamin transport via ABC system
   Adenosylcobalamin [extracellular space] + ATP [cytosol] + H2O [cytosol] => Adenosylcobalamin [cytosol] + ADP [cytosol] + H+ [cytosol] + phosphate [cytosol]
   Genes: HMPREF1113_RS06650 and HMPREF1113_RS06645 and HMPREF1113_RS06655

7. L-alanyl-L-aspartate transport via ABC system
   L-alanyl-L-aspartate [extracellular space] + ATP [cytosol] + H2O [cytosol] => ADP [cytosol] + L-alanyl-L-aspartate [cytosol] + H+ [cytosol] + phosphate [cytosol]
   Genes: HMPREF1113_RS04075 or HMPREF1113_RS04085 or HMPREF1113_RS04080 or (HMPREF1113_RS06355 or HMPREF1113_RS03900 or HMPREF1113_RS04005 or HMPREF1113_RS04000 or HMPREF1113_RS04095)

8. L-alanyl-L-glutamine transport via ABC system
   L-alanyl-L-glutamine [extracellular space] + ATP [cytosol] + H2O [cytosol] => ADP [cytosol] + L-alanyl-L-glutamine [cytosol] + H+ [cytosol] + phosphate [cytosol]
   Genes: HMPREF1113_RS04075 or HMPREF1113_RS04085 or HMPREF1113_RS04080 or (HMPREF1113_RS04095 or HMPREF1113_RS04005 or HMPREF1113_RS04000 or HMPREF1113_RS03900 or HMPREF1113_RS06355)

9. L-alanyl-L-glutamate transport via ABC system
   L-alanyl-L-glutamate [extracellular space] + ATP [cytosol] + H2O [cytosol] => ADP [cytosol] + L-alanyl-L-glutamate [cytosol] + H+ [cytosol] + phosphate [cytosol]
   Genes: HMPREF1113_RS04075 or HMPREF1113_RS04085 or HMPREF1113_RS04080 or (HMPREF1113_RS06355 or HMPREF1113_RS03900 or HMPREF1113_RS04000 or HMPREF1113_RS04005 or HMPREF1113_RS04095)

10. L-alanylglycine transport via ABC system
   L-alanylglycine [extracellular space] + ATP [cytosol] + H2O [cytosol] => ADP [cytosol] + L-alanylglycine [cytosol] + H+ [cytosol] + phosphate [cytosol]
   Genes: HMPREF1113_RS04075 or HMPREF1113_RS04085 or HMPREF1113_RS04080 or (HMPREF1113_RS03900 or HMPREF1113_RS04005 or HMPREF1113_RS04000 or HMPREF1113_RS04095 or HMPREF1113_RS06355)

11. L-alanyl-L-histidine transport via ABC system
   L-alanyl-L-histidine [extracellular space] + ATP [cytosol] + H2O [cytosol] => ADP [cytosol] + L-alanyl-L-histidine [cytosol] + H+ [cytosol] + phosphate [cytosol]
   Genes: HMPREF1113_RS04075 or HMPREF1113_RS04085 or HMPREF1113_RS04080 or (HMPREF1113_RS06355 or HMPREF1113_RS04095 or HMPREF1113_RS04000 or HMPREF1113_RS04005 or HMPREF1113_RS03900)

12. L-alanyl-L-leucine transport via ABC system
   L-alanyl-L-leucine [extracellular space] + ATP [cytosol] + H2O [cytosol] => ADP [cytosol] + L-alanyl-L-leucine [cytosol] + H+ [cytosol] + phosphate [cytosol]
   Genes: HMPREF1113_RS04075 or HMPREF1113_RS04085 or HMPREF1113_RS04080 or (HMPREF1113_RS04095 or HMPREF1113_RS04000 or HMPREF1113_RS04005 or HMPREF1113_RS03900 or HMPREF1113_RS06355)

13. L-alanyl-L-threonine transport via ABC system
   L-alanyl-L-threonine [extracellular space] + ATP [cytosol] + H2O [cytosol] => ADP [cytosol] + L-alanyl-L-threonine [cytosol] + H+ [cytosol] + phosphate [cytosol]
   Genes: HMPREF1113_RS04075 or HMPREF1113_RS04085 or HMPREF1113_RS04080 or (HMPREF1113_RS04000 or HMPREF1113_RS04005 or HMPREF1113_RS03900 or HMPREF1113_RS04095 or HMPREF1113_RS06355)

14. arbutin transport via PEP:Pyr PTS
   Arbutin [extracellular space] + Phosphoenolpyruvate [cytosol] => Arbutin 6-phosphate [cytosol] + Pyruvate [cytosol]
   Genes: unknown genes and HMPREF1113_RS07690

15. L-arabinose transport via ABC system, EC 3.6.3.17
   L-arabinose [extracellular space] + ATP [cytosol] + H2O [cytosol] => ADP [cytosol] + L-arabinose [cytosol] + H+ [cytosol] + phosphate [cytosol]
   Genes: (HMPREF1113_RS07330 and HMPREF1113_RS07340 and (HMPREF1113_RS05070 or HMPREF1113_RS07335)) or HMPREF1113_RS03265

16. L arginine transport in via proton symport
   L-arginine [extracellular space] + H+ [extracellular space] => L-arginine [cytosol] + H+ [cytosol]

17. Biotin transport via ABC system
   ATP [cytosol] + Biotin [extracellular space] + H2O [cytosol] => ADP [cytosol] + Biotin [cytosol] + H+ [cytosol] + phosphate [cytosol]
   Genes: HMPREF1113_RS10655

18. Calcium transport via proton antiport, irreversible
   calcium(2+) [extracellular space] + H+ [cytosol] => calcium(2+) [cytosol] + H+ [extracellular space]

19. Cob(1)alamin transport via ABC system, EC 3.6.3.33
   ATP [cytosol] + Cob(I)alamin [extracellular space] + H2O [cytosol] => ADP [cytosol] + Cob(I)alamin [cytosol] + H+ [cytosol] + phosphate [cytosol]
   Genes: HMPREF1113_RS06655 and unknown gene and HMPREF1113_RS06645 and HMPREF1113_RS06650

20. Cob(II)alamin transport via ABC system
   ATP [cytosol] + Cob(II)alamin [extracellular space] + H2O [cytosol] => ADP [cytosol] + Cob(II)alamin [cytosol] + H+ [cytosol] + phosphate [cytosol]
   Genes: HMPREF1113_RS06650 and HMPREF1113_RS06645 and HMPREF1113_RS06655

21. cadmium transport out via ABC system, EC 3.6.3.3, 3.6.3.46
   ATP [cytosol] + Cadmium [cytosol] + H2O [cytosol] => ADP [cytosol] + Cadmium [extracellular space] + H+ [cytosol] + phosphate [cytosol]
   Genes: HMPREF1113_RS11015

22. cadmium transport out via antiport, reversible
   Cadmium [cytosol] + H+ [extracellular space] + potassium [extracellular space] <=> Cadmium [extracellular space] + H+ [cytosol] + potassium [cytosol]
   Genes: HMPREF1113_RS07245

23. potassium transport via uniport reversible (facilitated diffusion)
   potassium [extracellular space] <=> potassium [cytosol]

24. potassium proton antiporter irreversible
   H+ [extracellular space] + potassium [cytosol] => H+ [cytosol] + potassium [extracellular space]
   Genes: (HMPREF1113_RS11250 or HMPREF1113_RS04070) or (HMPREF1113_RS11255 or HMPREF1113_RS04065)

25. Zinc transport out via antiport
   H+ [extracellular space] + potassium [extracellular space] + Zinc [cytosol] <=> H+ [cytosol] + potassium [cytosol] + Zinc [extracellular space]
   Genes: HMPREF1113_RS07245

26. zinc transport via ABC system, EC 3.6.3.5
   ATP [cytosol] + H2O [cytosol] + Zinc [extracellular space] => ADP [cytosol] + H+ [cytosol] + phosphate [cytosol] + Zinc [cytosol]
   Genes: HMPREF1113_RS07430 and unknown gene and HMPREF1113_RS07435

27. L-cysteinylglycine transport via ABC system
   ATP [cytosol] + L-cysteinylglycine [extracellular space] + H2O [cytosol] => ADP [cytosol] + L-cysteinylglycine [cytosol] + H+ [cytosol] + phosphate [cytosol]
   Genes: HMPREF1113_RS04075 or HMPREF1113_RS04085 or HMPREF1113_RS04080 or (HMPREF1113_RS06355 or HMPREF1113_RS03900 or HMPREF1113_RS04005 or HMPREF1113_RS04000 or HMPREF1113_RS04095)

28. CO2 Transporter via Diffusion
   CO2 [extracellular space] <=> CO2 [cytosol]

29. cobalt transport in/out via permease (no H+)
   Co2+ [cytosol] <=> Co2+ [extracellular space]
   Genes: HMPREF1113_RS03540 or HMPREF1113_RS05390

30. L-cysteine transport via ABC system, EC 3.6.3.21
   ATP [cytosol] + L-cysteine [extracellular space] + H2O [cytosol] => ADP [cytosol] + L-cysteine [cytosol] + H+ [cytosol] + phosphate [cytosol]
   Genes: HMPREF1113_RS05250

31. M-diaminopimelic acid ABC transport
   meso-2,6-Diaminoheptanedioate [extracellular space] + ATP [cytosol] + H2O [cytosol] => meso-2,6-Diaminoheptanedioate [cytosol] + ADP [cytosol] + H+ [cytosol] + phosphate [cytosol]

32. Gemcitabine (2,2-difluorodeoxycytidine) Purine nucleoside ABC transporter
   ATP [cytosol] + Gemcitabine [extracellular space] + H2O [cytosol] => ADP [cytosol] + Gemcitabine [cytosol] + H+ [cytosol] + phosphate [cytosol]

33. 2,2-Difluorodeoxyuridine export
   2,2-Difluorodeoxyuridine [cytosol] => 2,2-Difluorodeoxyuridine [extracellular space]

34. dpcoa[c] transporter
   Dephospho-CoA [extracellular space] + 2 H+ [extracellular space] <=> Dephospho-CoA [cytosol] + 2 H+ [cytosol]

35. ethanol reversible transport via proton symport
   Ethanol [extracellular space] + H+ [extracellular space] <=> Ethanol [cytosol] + H+ [cytosol]

36. iron (III) transport via ABC system, EC 3.6.3.30
   ATP [cytosol] + Fe3+ [extracellular space] + H2O [cytosol] => ADP [cytosol] + Fe3+ [cytosol] + H+ [cytosol] + phosphate [cytosol]

37. Folate Transport via Proton Symport
   Folate [extracellular space] + H+ [extracellular space] <=> Folate [cytosol] + H+ [cytosol]

38. formate transport via diffusion
   Formate [extracellular space] <=> Formate [cytosol]

39. D-fructose transport via PEP:Pyr PTS
   D-Fructose [extracellular space] + Phosphoenolpyruvate [cytosol] => D-Fructose 1-phosphate [cytosol] + Pyruvate [cytosol]
   Genes: HMPREF1113_RS08795 and unknown gene and HMPREF1113_RS08795 and HMPREF1113_RS08795 and HMPREF1113_RS07690

40. Galactitol transport via PEP:Pyr PTS
   galactitol [extracellular space] + Phosphoenolpyruvate [cytosol] => Galactitol 1-phosphate [cytosol] + Pyruvate [cytosol]
   Genes: HMPREF1113_RS07690 and unknown genes

41. D-galactose transport via ABC system, EC 3.6.3.17
   ATP [cytosol] + D-Galactose [extracellular space] + H2O [cytosol] => ADP [cytosol] + D-Galactose [cytosol] + H+ [cytosol] + phosphate [cytosol]

42. D-glucosamine transport via PEP:Pyr PTS
   D-Glucosamine [extracellular space] + Phosphoenolpyruvate [cytosol] => D-Glucosamine 6-phosphate [cytosol] + Pyruvate [cytosol]
   Genes: HMPREF1113_RS07690 and unknown gene

43. D-glucose transport via ABC system, EC 3.6.3.17
   ATP [cytosol] + D-glucose [extracellular space] + H2O [cytosol] => ADP [cytosol] + D-glucose [cytosol] + H+ [cytosol] + phosphate [cytosol]
   Genes: ((HMPREF1113_RS05070 or HMPREF1113_RS07335) and HMPREF1113_RS07340 and HMPREF1113_RS07330) or HMPREF1113_RS03265

44. D-glucose transport via PEP:Pyr PTS
   D-glucose [extracellular space] + Phosphoenolpyruvate [cytosol] => D-Glucose 6-phosphate [cytosol] + Pyruvate [cytosol]
   Genes: unknown genes and HMPREF1113_RS07690

45. L-glutamine transport via ABC system, EC 3.6.3.21
   ATP [cytosol] + L-glutamine [extracellular space] + H2O [cytosol] => ADP [cytosol] + L-glutamine [cytosol] + H+ [cytosol] + phosphate [cytosol]
   Genes: HMPREF1113_RS09995 and HMPREF1113_RS09995 and (HMPREF1113_RS09050 or HMPREF1113_RS10000)

46. Glycyl-L-asparagine transport via ABC system
   ATP [cytosol] + Glycyl-L-asparagine [extracellular space] + H2O [cytosol] => ADP [cytosol] + Glycyl-L-asparagine [cytosol] + H+ [cytosol] + phosphate [cytosol]
   Genes: HMPREF1113_RS04075 or HMPREF1113_RS04085 or HMPREF1113_RS04080 or (HMPREF1113_RS06355 or HMPREF1113_RS04000 or HMPREF1113_RS04005 or HMPREF1113_RS03900 or HMPREF1113_RS04095)

47. Glycyl-L-aspartate transport via ABC system
   ATP [cytosol] + Glycyl-L-aspartate [extracellular space] + H2O [cytosol] => ADP [cytosol] + Glycyl-L-aspartate [cytosol] + H+ [cytosol] + phosphate [cytosol]
   Genes: HMPREF1113_RS04075 or HMPREF1113_RS04085 or HMPREF1113_RS04080 or (HMPREF1113_RS03900 or HMPREF1113_RS04005 or HMPREF1113_RS04000 or HMPREF1113_RS04095 or HMPREF1113_RS06355)

48. Glycine betaine transport via ABC system
   ATP [cytosol] + glycine betaine [extracellular space] + H2O [cytosol] => ADP [cytosol] + glycine betaine [cytosol] + H+ [cytosol] + phosphate [cytosol]
   Genes: HMPREF1113_RS07305 or HMPREF1113_RS07300

49. Gly-Cys ABC transporter
   ATP [cytosol] + Gly-Cys [extracellular space] + H2O [cytosol] => ADP [cytosol] + Gly-Cys [cytosol] + H+ [cytosol] + phosphate [cytosol]
   Genes: HMPREF1113_RS04075 or HMPREF1113_RS04085 or HMPREF1113_RS04080 or (HMPREF1113_RS04005 or HMPREF1113_RS04000 or HMPREF1113_RS03900 or HMPREF1113_RS04095 or HMPREF1113_RS06355)

50. Glycerol Transport via Channel
   Glycerol [cytosol] <=> Glycerol [extracellular space]
   Genes: HMPREF1113_RS09380

51. Glycyl-L-glutamine transport via ABC system
   ATP [cytosol] + Glycyl-L-glutamine [extracellular space] + H2O [cytosol] => ADP [cytosol] + Glycyl-L-glutamine [cytosol] + H+ [cytosol] + phosphate [cytosol]
   Genes: HMPREF1113_RS04075 or HMPREF1113_RS04085 or HMPREF1113_RS04080 or (HMPREF1113_RS04095 or HMPREF1113_RS03900 or HMPREF1113_RS04000 or HMPREF1113_RS04005 or HMPREF1113_RS06355)

52. Glycyl-L-glutamate transport via ABC system
   ATP [cytosol] + Glycyl-L-glutamate [extracellular space] + H2O [cytosol] => ADP [cytosol] + Glycyl-L-glutamate [cytosol] + H+ [cytosol] + phosphate [cytosol]
   Genes: HMPREF1113_RS04075 or HMPREF1113_RS04085 or HMPREF1113_RS04080 or (HMPREF1113_RS04005 or HMPREF1113_RS04000 or HMPREF1113_RS03900 or HMPREF1113_RS04095 or HMPREF1113_RS06355)

53. Transport of Glycylleucine by the Apical Pept1 Amino Acid Transporters
   Glycylleucine [extracellular space] + H+ [extracellular space] => Glycylleucine [cytosol] + H+ [cytosol]
   Genes: HMPREF1113_RS04075 or HMPREF1113_RS04085 or HMPREF1113_RS04080 or (HMPREF1113_RS06355 or HMPREF1113_RS04000 or HMPREF1113_RS04005 or HMPREF1113_RS03900 or HMPREF1113_RS04095)

54. Glycyl-L-methionine transport via ABC system
   ATP [cytosol] + Glycyl-L-methionine [extracellular space] + H2O [cytosol] => ADP [cytosol] + Glycyl-L-methionine [cytosol] + H+ [cytosol] + phosphate [cytosol]
   Genes: HMPREF1113_RS04075 or HMPREF1113_RS04085 or HMPREF1113_RS04080 or (HMPREF1113_RS06355 or HMPREF1113_RS04095 or HMPREF1113_RS03900 or HMPREF1113_RS04000 or HMPREF1113_RS04005)

55. Glycyl-L-phenylalanine transport via ABC system
   ATP [cytosol] + Glycylphenylalanine [extracellular space] + H2O [cytosol] => ADP [cytosol] + Glycylphenylalanine [cytosol] + H+ [cytosol] + phosphate [cytosol]
   Genes: HMPREF1113_RS04075 or HMPREF1113_RS04085 or HMPREF1113_RS04080 or (HMPREF1113_RS06355 or HMPREF1113_RS03900 or HMPREF1113_RS04005 or HMPREF1113_RS04000 or HMPREF1113_RS04095)

56. Glycyl-L-proline transport via ABC system
   ATP [cytosol] + Glycylproline [extracellular space] + H2O [cytosol] => ADP [cytosol] + Glycylproline [cytosol] + H+ [cytosol] + phosphate [cytosol]
   Genes: HMPREF1113_RS04075 or HMPREF1113_RS04085 or HMPREF1113_RS04080 or (HMPREF1113_RS06355 or HMPREF1113_RS03900 or HMPREF1113_RS04005 or HMPREF1113_RS04000 or HMPREF1113_RS04095)

57. Glycyl-L-tyrosine transport via ABC system
   ATP [cytosol] + Glycyl-L-tyrosine [extracellular space] + H2O [cytosol] => ADP [cytosol] + Glycyl-L-tyrosine [cytosol] + H+ [cytosol] + phosphate [cytosol]
   Genes: HMPREF1113_RS04075 or HMPREF1113_RS04085 or HMPREF1113_RS04080 or (HMPREF1113_RS06355 or HMPREF1113_RS04095 or HMPREF1113_RS03900 or HMPREF1113_RS04005 or HMPREF1113_RS04000)

58. H2O Transport via Diffusion
   H2O [extracellular space] <=> H2O [cytosol]

59. Heme transport via ABC system, EC 3.6.3.41
   ATP [cytosol] + H2O [cytosol] + Protoheme [extracellular space] => ADP [cytosol] + H+ [cytosol] + Protoheme [cytosol] + phosphate [cytosol]

60. Mercury (Hg+2) ABC transporter
   ATP [cytosol] + H2O [cytosol] + Hg2+ [cytosol] => ADP [cytosol] + H+ [cytosol] + Hg2+ [extracellular space] + phosphate [cytosol]
   Genes: HMPREF1113_RS11015

61. L-histidine reversible transport via proton symport
   H+ [extracellular space] + L-histidine [extracellular space] <=> H+ [cytosol] + L-histidine [cytosol]

62. L-isoleucine transport via ABC system
   ATP [cytosol] + H2O [cytosol] + L-isoleucine [extracellular space] => ADP [cytosol] + H+ [cytosol] + L-isoleucine [cytosol] + phosphate [cytosol]
   Genes: HMPREF1113_RS11760 or HMPREF1113_RS11750 or HMPREF1113_RS11755 or HMPREF1113_RS11745

63. L-isoleucine reversible transport via proton symport
   H+ [extracellular space] + L-isoleucine [extracellular space] <=> H+ [cytosol] + L-isoleucine [cytosol]
   Genes: HMPREF1113_RS03055

64. Lactose transport via PEP:Pyr PTS, EC 2.8.3.1
   Lactose [extracellular space] + Phosphoenolpyruvate [cytosol] => Lactose 6-phosphate [cytosol] + Pyruvate [cytosol]
   Genes: HMPREF1113_RS07725 or HMPREF1113_RS07730 or HMPREF1113_RS07725

65. L-leucine transport via ABC system
   ATP [cytosol] + H2O [cytosol] + L-leucine [extracellular space] => ADP [cytosol] + H+ [cytosol] + L-leucine [cytosol] + phosphate [cytosol]
   Genes: HMPREF1113_RS11760 or HMPREF1113_RS11750 or HMPREF1113_RS11755 or HMPREF1113_RS11745 or HMPREF1113_RS11740

66. L-leucine reversible transport via proton symport
   H+ [extracellular space] + L-leucine [extracellular space] <=> H+ [cytosol] + L-leucine [cytosol]
   Genes: HMPREF1113_RS03055

67. L-Lactate Reversible Transport via Proton Symport
   H+ [extracellular space] + L-lactate [extracellular space] <=> H+ [cytosol] + L-lactate [cytosol]

68. maltohexaose transport via ABC system
   ATP [cytosol] + H2O [cytosol] + Maltohexaose [extracellular space] => ADP [cytosol] + H+ [cytosol] + Maltohexaose [cytosol] + phosphate [cytosol]
   Genes: HMPREF1113_RS11515 or HMPREF1113_RS11510 or HMPREF1113_RS11520

69. Maltotriose transport via ABC system, EC 3.6.3
   ATP [cytosol] + H2O [cytosol] + maltotriose [extracellular space] => ADP [cytosol] + H+ [cytosol] + maltotriose [cytosol] + phosphate [cytosol]
   Genes: HMPREF1113_RS11510 and HMPREF1113_RS11520 and HMPREF1113_RS11515 and unknown gene

70. maltose transport via ABC system, EC 3.6.3.19
   ATP [cytosol] + H2O [cytosol] + Maltose [extracellular space] => ADP [cytosol] + H+ [cytosol] + Maltose [cytosol] + phosphate [cytosol]
   Genes: ((HMPREF1113_RS07335 or HMPREF1113_RS05070) and HMPREF1113_RS07340 and HMPREF1113_RS07330) or HMPREF1113_RS03265 or (HMPREF1113_RS11515 and HMPREF1113_RS11520 and HMPREF1113_RS11510)

71. maltose transport via PEP:Pyr PTS
   Maltose [extracellular space] + Phosphoenolpyruvate [cytosol] => Maltose 6-phosphate [cytosol] + Pyruvate [cytosol]
   Genes: unknown genes and HMPREF1113_RS07690 and unknown gene

72. mannotriose transport via ABC transporter
   ATP [cytosol] + H2O [cytosol] + mannotriose (beta-1,4) [extracellular space] => ADP [cytosol] + H+ [cytosol] + mannotriose (beta-1,4) [cytosol] + phosphate [cytosol]

73. mannose transport via ABC transporter
   ATP [cytosol] + H2O [cytosol] + D-Mannose [extracellular space] => ADP [cytosol] + H+ [cytosol] + D-Mannose [cytosol] + phosphate [cytosol]

74. D-mannose transport via PEP:Pyr PTS
   D-Mannose [extracellular space] + Phosphoenolpyruvate [cytosol] => D-Mannose 6-phosphate [cytosol] + Pyruvate [cytosol]
   Genes: HMPREF1113_RS04355 or (unknown gene and HMPREF1113_RS04345 and HMPREF1113_RS07690 and HMPREF1113_RS04345 and HMPREF1113_RS04350)

75. L-methionyl-L-alanine transport via ABC system
   ATP [cytosol] + H2O [cytosol] + L-methionyl-L-alanine [extracellular space] => ADP [cytosol] + H+ [cytosol] + L-methionyl-L-alanine [cytosol] + phosphate [cytosol]
   Genes: HMPREF1113_RS04075 or HMPREF1113_RS04085 or HMPREF1113_RS04080 or (HMPREF1113_RS04000 or HMPREF1113_RS04005 or HMPREF1113_RS03900 or HMPREF1113_RS04095 or HMPREF1113_RS06355)

76. D-methionine transport via ABC system
   ATP [cytosol] + H2O [cytosol] + D-Methionine [extracellular space] => ADP [cytosol] + H+ [cytosol] + D-Methionine [cytosol] + phosphate [cytosol]
   Genes: HMPREF1113_RS05270 and HMPREF1113_RS05255 and unknown gene

77. L-methionine S-oxide transport via ABC system
   ATP [cytosol] + H2O [cytosol] + L-Methionine Sulfoxide [extracellular space] => ADP [cytosol] + H+ [cytosol] + L-Methionine Sulfoxide [cytosol] + phosphate [cytosol]
   Genes: HMPREF1113_RS05270 and unknown gene and HMPREF1113_RS05255

78. L-methionine R-oxide transport via ABC system
   ATP [cytosol] + H2O [cytosol] + L-methionine-R-sulfoxide [extracellular space] => ADP [cytosol] + H+ [cytosol] + L-methionine-R-sulfoxide [cytosol] + phosphate [cytosol]
   Genes: HMPREF1113_RS05270 and unknown gene and HMPREF1113_RS05255

79. L-methionine transport via ABC system
   ATP [cytosol] + H2O [cytosol] + L-methionine [extracellular space] => ADP [cytosol] + H+ [cytosol] + L-methionine [cytosol] + phosphate [cytosol]
   Genes: unknown gene and HMPREF1113_RS05255 and HMPREF1113_RS05270

80. Menaquinone secretion (menaquinone 7)
   Menaquinone 7 [extracellular space] => Menaquinone 7 [cytosol]

81. mannitol transport via PEP:Pyr PTS
   D-Mannitol [extracellular space] + Phosphoenolpyruvate [cytosol] => D-Mannitol 1-phosphate [cytosol] + Pyruvate [cytosol]
   Genes: unknown genes and HMPREF1113_RS07690 and unknown gene

82. manganese transport via ABC system, EC 3.6.3.35
   ATP [cytosol] + H2O [cytosol] + Mn2+ [extracellular space] => ADP [cytosol] + H+ [cytosol] + Mn2+ [cytosol] + phosphate [cytosol]
   Genes: HMPREF1113_RS03230 and HMPREF1113_RS03235 and unknown gene and HMPREF1113_RS03225

83. manganese transport in via proton symport
   H+ [extracellular space] + Mn2+ [extracellular space] => H+ [cytosol] + Mn2+ [cytosol]
   Genes: HMPREF1113_RS08675

84. Sodium Proton Antiporter (H:Na Is 1:1)
   H+ [extracellular space] + Sodium [cytosol] <=> H+ [cytosol] + Sodium [extracellular space]
   Genes: HMPREF1113_RS02555 or (unknown gene and HMPREF1113_RS02555)

85. Transport of Ammonium ion, EC 3.2.1.18
   Ammonium [extracellular space] <=> Ammonium [cytosol]

86. NMN permease
   NMN [extracellular space] => NMN [cytosol]
   Genes: HMPREF1113_RS09335

87. O2 transport in via diffusion
   O2 [extracellular space] => O2 [cytosol]

88. Lead (Pb+2) ABC transporter
   ATP [cytosol] + H2O [cytosol] + Lead [cytosol] => ADP [cytosol] + H+ [cytosol] + Lead [extracellular space] + phosphate [cytosol]
   Genes: HMPREF1113_RS11015

89. L-phenylalanine reversible transport via proton symport
   H+ [extracellular space] + L-phenylalanine [extracellular space] <=> H+ [cytosol] + L-phenylalanine [cytosol]

90. phosphate transport via ABC system, EC 3.6.3.27
   ATP [cytosol] + H2O [cytosol] + phosphate [extracellular space] => ADP [cytosol] + H+ [cytosol] + 2 phosphate [cytosol]
   Genes: (HMPREF1113_RS07580 or HMPREF1113_RS09240 or HMPREF1113_RS07585) and HMPREF1113_RS07590 and HMPREF1113_RS07595 and HMPREF1113_RS07600

91. PIt7ir
   3 Sodium [extracellular space] + phosphate [extracellular space] => 3 Sodium [cytosol] + phosphate [cytosol]
   Genes: WP_000026664.1 or HMPREF1113_RS04515

92. Pantothenate transport via ECF transporter
   ATP [cytosol] + H2O [cytosol] + (R)-Pantothenate [extracellular space] => ADP [cytosol] + H+ [cytosol] + phosphate [cytosol] + (R)-Pantothenate [cytosol]

93. L-proline transport via ABC system
   ATP [cytosol] + H2O [cytosol] + L-proline [extracellular space] => ADP [cytosol] + H+ [cytosol] + phosphate [cytosol] + L-proline [cytosol]
   Genes: HMPREF1113_RS07305 or HMPREF1113_RS07300

94. Putrescine-ABC transport, EC 3.6.3.31
   ATP [cytosol] + H2O [cytosol] + Putrescine [extracellular space] => ADP [cytosol] + H+ [cytosol] + phosphate [cytosol] + Putrescine [cytosol]
   Genes: unknown gene and HMPREF1113_RS07540 and HMPREF1113_RS07530 and unknown genes and HMPREF1113_RS07535 and HMPREF1113_RS07545

95. Ubiquinone-8 uptake via ABC transporter
   ATP [cytosol] + H2O [cytosol] + Ubiquinone-8 [extracellular space] => ADP [cytosol] + H+ [cytosol] + phosphate [cytosol] + Ubiquinone-8 [cytosol]

96. riboflavin transport in via proton symport reversible
   H+ [extracellular space] + Riboflavin [extracellular space] <=> H+ [cytosol] + Riboflavin [cytosol]
   Genes: HMPREF1113_RS04055

97. salicin transport via PEP:Pyr PTS
   Phosphoenolpyruvate [cytosol] + Salicin [extracellular space] => Pyruvate [cytosol] + Salicin 6-phosphate [cytosol]
   Genes: unknown genes and HMPREF1113_RS07690 and unknown genes

98. D sorbitol transport via PEPPyr PTS
   Phosphoenolpyruvate [cytosol] + D-glucitol [extracellular space] => Pyruvate [cytosol] + D-Sorbitol 6-phosphate [cytosol]
   Genes: unknown genes and HMPREF1113_RS07690

99. L-serine reversible transport via proton symport
   H+ [extracellular space] + L-serine [extracellular space] <=> H+ [cytosol] + L-serine [cytosol]

100. Siroheme transport via ABC system
   ATP [cytosol] + H2O [cytosol] + Siroheme [extracellular space] => ADP [cytosol] + H+ [cytosol] + phosphate [cytosol] + Siroheme [cytosol]

101. sulfate transport in via proton symport
   H+ [extracellular space] + sulfate [extracellular space] <=> H+ [cytosol] + sulfate [cytosol]

102. spermidine transport via ABC system, EC 3.6.3.31
   ATP [cytosol] + H2O [cytosol] + Spermidine [extracellular space] => ADP [cytosol] + H+ [cytosol] + phosphate [cytosol] + Spermidine [cytosol]
   Genes: unknown gene and HMPREF1113_RS07530 and unknown genes and HMPREF1113_RS07540 and HMPREF1113_RS07545 and HMPREF1113_RS07535

103. stachyose transport via ABC system (import)
   ATP [cytosol] + H2O [cytosol] + Stachyose [extracellular space] => ADP [cytosol] + H+ [cytosol] + phosphate [cytosol] + Stachyose [cytosol]

104. succinate transport via proton symport
   H+ [extracellular space] + Succinate [extracellular space] <=> H+ [cytosol] + Succinate [cytosol]

105. sucrose transport via PEP:Pyr PTS, EC 2.7.1.69
   Phosphoenolpyruvate [cytosol] + Sucrose [extracellular space] => Pyruvate [cytosol] + Sucrose 6-phosphate [cytosol]
   Genes: HMPREF1113_RS03375 and HMPREF1113_RS07690 and HMPREF1113_RS03375 and unknown gene

106. thiamine transport via ABC system
   ATP [cytosol] + H2O [cytosol] + Thiamin [extracellular space] => ADP [cytosol] + H+ [cytosol] + phosphate [cytosol] + Thiamin [cytosol]
   Genes: HMPREF1113_RS10970 and unknown gene and HMPREF1113_RS10975

107. trehalose transport via PEP:Pyr PTS, EC 2.7.1.69
   Phosphoenolpyruvate [cytosol] + Trehalose [extracellular space] => Pyruvate [cytosol] + alpha,alpha-Trehalose 6-phosphate [cytosol]
   Genes: unknown genes and HMPREF1113_RS07690

108. L-tyrosine reversible transport via proton symport
   H+ [extracellular space] + L-tyrosine [extracellular space] <=> H+ [cytosol] + L-tyrosine [cytosol]

109. uracil transport in via proton symport
   H+ [extracellular space] + uracil [extracellular space] => H+ [cytosol] + uracil [cytosol]
   Genes: HMPREF1113_RS08735

110. L-valine transport via ABC system
   ATP [cytosol] + H2O [cytosol] + L-valine [extracellular space] => ADP [cytosol] + H+ [cytosol] + phosphate [cytosol] + L-valine [cytosol]
   Genes: HMPREF1113_RS11760 or HMPREF1113_RS11750 or HMPREF1113_RS11755 or HMPREF1113_RS11745

111. L-valine reversible transport via proton symport
   H+ [extracellular space] + L-valine [extracellular space] <=> H+ [cytosol] + L-valine [cytosol]
   Genes: HMPREF1113_RS03055

112. xanthine transport in via proton symport
   H+ [extracellular space] + Xanthine [extracellular space] => H+ [cytosol] + Xanthine [cytosol]
   Genes: HMPREF1113_RS07205 or WP_001171649.1

113. Major Facilitator(MFS) TCDB:2.A.1.14.6
   Chloride [extracellular space] <=> Chloride [cytosol]

114. 7-Aminoclonazepam transport, reversible, hypothetical reaction
   7-Aminoclonazepam [extracellular space] <=> 7-Aminoclonazepam [cytosol]

115. 7-Amino Nitrozepam transport, reversible, hypothetical reaction
   7-Amino Nitrozepam [extracellular space] <=> 7-Amino Nitrozepam [cytosol]

116. Chloramphenicol transport, reversible, hypothetical reaction
   Chloramphenicol [extracellular space] <=> Chloramphenicol [cytosol]

117. Clonazepam transport, reversible, hypothetical reaction
   Clonazepam [extracellular space] <=> Clonazepam [cytosol]

118. Nitrosochloramphenicol transport, reversible, hypothetical reaction
   Nitrosochloramphenicol [extracellular space] <=> Nitrosochloramphenicol [cytosol]

119. Nitrazepam transport, reversible, hypothetical reaction
   Nitrazepam, Benzalin, Neozepam [extracellular space] <=> Nitrazepam, Benzalin, Neozepam [cytosol]

120. Copper transport via ABC system, EC 3.6.3.4
   ATP [cytosol] + Cu2+ [extracellular space] + H2O [cytosol] => ADP [cytosol] + Cu2+ [cytosol] + H+ [cytosol] + phosphate [cytosol]
   Genes: HMPREF1113_RS11015

121. Copper export via ATPase, EC 3.6.3, 3.6.3.4
   ATP [cytosol] + Cu2+ [cytosol] + H2O [cytosol] => ADP [cytosol] + Cu2+ [extracellular space] + H+ [cytosol] + phosphate [cytosol]
   Genes: HMPREF1113_RS11015

122. magnesium transport via ABC system, EC 3.6.3.2
   ATP [cytosol] + H2O [cytosol] + magnesium [extracellular space] => ADP [cytosol] + H+ [cytosol] + magnesium [cytosol] + phosphate [cytosol]

123. magnesium transport in/out via permease (no H+)
   magnesium [cytosol] <=> magnesium [extracellular space]
   Genes: (WP_000815620.1 or WP_000899715.1) or (HMPREF1113_RS03540 or HMPREF1113_RS05390)

Subsystem: Transport, extracellular